One subsystem of m9-EX_glc_e:3.72-EX_fru_e:0.66Context_Model (extrevaro/e-merlin), a genome-scale metabolic model of Pseudomonas putida KT2440: 5 reactions and 5 genes.
The model file names no subsystems; reactions are grouped by the subsystem or pathway that their identifiers have in BiGG, VMH, KEGG or MetaCyc, so a group may be only a fragment of its pathway.

1. 2 5 diketo D gluconate reductase
   2,5-diketo-D-gluconate + H+ + NADPH -> 2-Dehydro-D-gluconate + NADP+  (cytosol)
   Genes: PP_2368

2. Galacturonate dehydrogenase
   D-Galacturonate + H2O + NAD+ <-> D-Galactarate + 2 H+ + NADH  (cytosol)
   Genes: PP_1171

3. Glucoronate dehydrogenase
   D-Glucuronate + H2O + NAD+ <-> D-Glucarate + 2 H+ + NADH  (cytosol)
   Genes: PP_1171

4. 5 dehydro 4 deoxyglucarate dehydratase   decarboxylating
   5-Dehydro-4-deoxy-D-glucarate + H+ -> 2 5 Dioxopentanoate C5H5O4 + CO2 + H2O  (cytosol)
   Genes: PP_3599

5. Ketoglutarate semialdehyde dehydrogenase
   2 5 Dioxopentanoate C5H5O4 + H2O + NADP+ <-> 2-Oxoglutarate + 2 H+ + NADPH  (cytosol)
   Genes: PP_1256 or PP_3602

Subsystem: Alternate Carbon, Ascorbate and Aldarate Metabolism